Organism: Saccharomyces cerevisiae S288C
Source: YMDB

## Proteins
Probable 1-acyl-sn-glycerol-3-phosphate acyltransferase (SLC1, YDL052C, P33333); Glycerol-3-phosphate O-acyltransferase 1 (GPT1, YBL011W, P32784); Glycerol-3-phosphate O-acyltransferase 2 (GPT2, YKR067W, P36148); Lysophospholipid acyltransferase (ALE1, YOR175C, Q08548); CDP-diacylglycerol--glycerol-3-phosphate 3-phosphatidyltransferase (PGS1, YCL004W, P25578); Phosphatidate cytidylyltransferase (CDS1, YBR029C, P38221); Cardiolipin synthase (CRD1, YDL142C, Q07560); Lipase 5 (TGL5, YOR081C, Q12043); Lipase 4 (TGL4, YKR089C, P36165); Phosphatidylglycerophosphatase GEP4, mitochondrial (GEP4, YHR100C, P38812); Taz1p (N1NWI7); Cld1p (N1P9W4); Mitochondrial distribution and morphology protein 35 (MDM35, YKL053C-A, O60200); Mitochondrial distribution and morphology protein 10 (MDM10, YAL010C, P18409); Maintenance of mitochondrial morphology protein 1 (MMM1, YLL006W, P41800); Mitochondrial distribution and morphology protein 34 (MDM34, YGL219C, P53083); Phosphatidate cytidylyltransferase, mitochondrial (TAM41, YGR046W, P53230); Protein UPS1, mitochondrial (UPS1, YLR193C, Q05776); Lysophosphatidic acid:oleoyl-CoA acyltransferase 1 (LOA1, YPR139C, Q06508); Mitochondrial distribution and morphology protein 12 (MDM12, YOL009C, Q92328)

## Metabolites
Coenzyme A; Glycerol 3-phosphate; Pyrophosphate; LPA(16:0/0:0); Cytidine triphosphate; Palmityl-CoA; Dihydroxyacetone phosphate; Cytidine monophosphate; NADPH; NADP; hexadec-2-enoyl-CoA; palmitoyl-CoA; hydron; water; phosphate; PA(16:0/16:1(9Z)); CL(15:1(9Z)/15:1(11Z)/20:0/22:0); 1-MLCL(0:0/16:0/16:0/16:0); 2-MLCL(16:0/16:0/16:0/0:0); CDP-DG(15:1(9Z)/15:1(11Z)); CDP-DG(20:0/22:0); PA(15:1(9Z)/15:1(11Z)); PGP(15:1(9Z)/15:1(11Z)); PG(15:1(9Z)/15:1(11Z)); Glycerone phosphate

## Reactions of these enzymes among the pathway's metabolites
1. PA(15:1(9Z)/15:1(11Z)) + Hydrogen Ion + Cytidine triphosphate => Pyrophosphate + CDP-DG(15:1(9Z)/15:1(11Z)); enzyme: Phosphatidate cytidylyltransferase (CDS1), Phosphatidate cytidylyltransferase, mitochondrial (TAM41)
2. CDP-DG(15:1(9Z)/15:1(11Z)) + Glycerol 3-phosphate => PGP(15:1(9Z)/15:1(11Z)) + Hydrogen Ion + Cytidine monophosphate; enzyme: CDP-diacylglycerol--glycerol-3-phosphate 3-phosphatidyltransferase (PGS1)
3. PGP(15:1(9Z)/15:1(11Z)) + Water => Phosphate + PG(15:1(9Z)/15:1(11Z)); enzyme: Phosphatidylglycerophosphatase GEP4, mitochondrial (GEP4)
4. PG(15:1(9Z)/15:1(11Z)) + CDP-DG(20:0/22:0) => Cytidine monophosphate + Hydrogen Ion + CL(15:1(9Z)/15:1(11Z)/20:0/22:0); enzyme: Cardiolipin synthase (CRD1)
5. CL(15:1(9Z)/15:1(11Z)/20:0/22:0) => 1-MLCL(0:0/16:0/16:0/16:0); enzyme: Cld1p (N1P9W4)
6. 2-MLCL(16:0/16:0/16:0/0:0) => CL(15:1(9Z)/15:1(11Z)/20:0/22:0); enzyme: Taz1p (N1NWI7)

Pathway: Cardiolipin Biosynthesis CL(15:1(9Z)/15:1(11Z)/20:0/22:0) (PW012200)